AGORA2 Enterococcus faecium 9730357 1: Reactions with no subsystem
Organism: Enterococcus faecium 9730357 1
6 reactions and 6 genes.

- ADP [cytosol] + 4 H+ [extracellular space] + phosphate [cytosol] -> ATP [cytosol] + H2O [cytosol] + 3 H+ [cytosol]. ATP synthase (four protons for one ATP) (EC 3.6.3.14), encoded by SGA_RS07550 and unknown genes and SGA_RS07555 and unknown gene and SGA_RS07545 and unknown gene and SGA_RS07565 and SGA_RS07560. MetaNetX MNXR81785.
- Reduced ferredoxin + NADP+ -> Oxidized ferredoxin + H+ + NADPH in the cytosol. frdo (EC 1.18.1.2), no gene assigned.
- H+ + Menaquinone 8 + NADH -> Menaquinol 8 + NAD+ in the cytosol. NADH dehydrogenase (menaquinone-8 & 0 protons) (EC 1.6.5.3), encoded by SGA_RS03680. MetaNetX MNXR83428.
- H+ + NADH + Ubiquinone-8 -> NAD+ + Ubiquinol-8 in the cytosol. NADH dehydrogenase (ubiquinone-8 ) (EC 1.6.5.3), encoded by SGA_RS03680. MetaNetX MNXR83430.
- 2-Demethylmenaquinone 8 + H+ + NADH -> 2-Demethylmenaquinol 8 + NAD+ in the cytosol. NADH dehydrogenase (demethylmenaquinone-8 & 0 protons) (EC 1.6.5.3), encoded by SGA_RS03680. MetaNetX MNXR26765.
- 0.0079397 10-Formyltetrahydrofolate + 0.0079397 2-Demethylmenaquinone 8 + 0.0079397 5-Methyltetrahydrofolate + 0.0079397 acyl carrier protein + 0.0018061 Peptidoglycan polymer (n subunits) + 0.0079397 Adenosylcobalamin + 0.0018061 Anteisoheptadecanoyllipoteichoic acid (n=24), linked, unsubstituted + 0.0018061 Anteisoheptadecanoyllipoteichoic acid (n=24), linked, N-acetyl-D-glucosamine + 0.0018061 Anteisoheptadecanoyllipoteichoic acid (n=24), linked, D-alanine substituted + 0.0018061 Anteisoheptadecanoyllipoteichoic acid (n=24), linked, glucose substituted + 0.26756 L-alanine + 0.0079397 S-Adenosyl-L-methionine + 0.1934 L-arginine + 0.14833 L-asparagine + 0.14833 L-aspartate + 41.2914 ATP + 0.0079397 calcium(2+) + 0.0079397 Chloride + 0.0085871 cardiolipin (tetraoctadecanoyl, n-C18:0) + 0.0085871 cardiolipin (14-methyl-hexadecanoyl, anteiso-C17) + 0.0085871 cardiolipin (15-methyl-hexadecanoyl, iso-C17) + 0.0079397 CoA + 0.0079397 Co2+ + 0.026124 CTP + 0.0079397 Cu2+ + 0.056954 L-cysteine + 0.016502 dATP + 0.010374 dCTP + 0.010374 dGTP + DNA replication + 0.016502 dTTP + 0.0079397 FAD + 0.0079397 Fe2+ + 0.0079397 Fe3+ + 0.261 L-glutamine + 0.261 L-glutamate + 0.40933 Glycine + 0.0018061 glycerol teichoic acid (n=45), linked, unsubstituted + 0.0018061 glycerol teichoic acid (n=45), linked, D-ala substituted + 0.0018061 glycerol teichoic acid (n=45), linked, glucose substituted + 0.0079397 Reduced glutathione + 0.042403 GTP + 41.257 H+ + 0.081948 L-histidine + 0.0018061 Isoheptadecanoyllipoteichoic acid (n=24), linked, unsubstituted + 0.0018061 Isoheptadecanoyllipoteichoic acid (n=24), linked, N-acetyl-D-glucosamine + 0.0018061 Isoheptadecanoyllipoteichoic acid (n=24), linked, D-alanine substituted + 0.0018061 Isoheptadecanoyllipoteichoic acid (n=24), linked, glucose substituted + 0.27043 L-isoleucine + 0.0079397 potassium + 0.34746 L-leucine + 0.3237 L-lysine + 0.1135 L-methionine + 0.0079397 magnesium + 0.0079397 Mn2+ + 0.0079397 Menaquinone 8 + 0.0079397 NAD+ + 0.0079397 NADP+ + 0.0085871 phosphatidylethanolamine (dioctadecanoyl, n-C18:0) + 0.0085871 Phosphatidylethanolamine (14-methyl-hexadecanoyl, anteiso-C17) + 0.0085871 Phosphatidylethanolamine (15-methyl-hexadecanoyl, iso-C17) + 0.0085871 Phosphatidylglycerol (dioctadecanoyl, n-C18:0) + 0.0085871 Phosphatidylglycerol (14-methyl-hexadecanoyl, anteiso-C17) + 0.0085871 Phosphatidylglycerol (15-methyl-hexadecanoyl, iso-C17) + 0.17619 L-phenylalanine + 0.0079397 Protoheme + 0.16103 L-proline + Protein biosynthesis + 0.0079397 Putrescine + 0.0079397 Pyridoxal 5-phosphate + 0.0079397 Ubiquinone-8 + 0.0079397 Riboflavin + RNA transcription + 0.21675 L-serine + 0.0079397 Siroheme + 0.0079397 sulfate + 0.0079397 Spermidine + 0.0018061 Stearoyllipoteichoic acid (n=24), linked, unsubstituted + 0.0018061 Stearoyllipoteichoic acid (n=24), linked, N-acetyl-D-glucosamine + 0.0018061 Stearoyllipoteichoic acid (n=24), linked, D-alanine substituted + 0.0018061 Stearoyllipoteichoic acid (n=24), linked, glucose substituted + 0.0018061 minor teichoic acid (acetylgalactosamine glucose phosphate, n=30) + 0.0079397 5,6,7,8-Tetrahydrofolate + 0.0079397 Thiamine diphosphate + 0.18684 L-threonine + 0.054496 L-tryptophan + 0.11104 L-tyrosine + 0.0018061 Undecaprenyl diphosphate + 0.028225 UTP + 0.30772 L-valine + 0.0079397 Zinc -> 0.0072242 Peptidoglycan polymer (n-1 subunits) + 41.257 ADP + 0.0079397 apoprotein + Produced biomass + 0.0079397 Cobinamide + 0.0079397 5,6-Dimethylbenzimidazole + 45.354 H2O + 41.2491 phosphate + 0.1849 Diphosphate in the cytosol. bio1, no gene assigned.

Genes: SGA_RS07550, SGA_RS07555, SGA_RS07545, SGA_RS07565, SGA_RS07560, SGA_RS03680